One subsystem of BiGGr 562_60261, a genome-scale metabolic model of Escherichia coli (genome 562.60261): 233 reactions and 214 genes (part 1 of 2).
The model file names no subsystems; reactions are grouped by the subsystem or pathway that their identifiers have in BiGG, VMH, KEGG or MetaCyc, so a group may be only a fragment of its pathway.

1. phosphopentomutase, EC 5.4.2, 5.4.2.2, 5.4.2.7
   alpha-D-ribose 1-phosphate(2-) <-> D-ribofuranose 5-phosphate(2-)  (cytosol)
   Genes: GGGBLJAH_00496

2. ribose 5-phosphate phosphatase
   water + D-ribofuranose 5-phosphate(2-) -> hydrogenphosphate + D-ribofuranose  (cytosol)
   Genes: GGGBLJAH_01405 or GGGBLJAH_03175 or GGGBLJAH_01253 or GGGBLJAH_02837 or GGGBLJAH_04302

3. ribokinase, EC 2.7.1.15
   ATP(4-) + D-ribofuranose -> ADP(3-) + hydron + D-ribofuranose 5-phosphate(2-)  (cytosol)
   Genes: GGGBLJAH_04358

4. Propionate kinase, EC 2.7.2.15
   ADP(3-) + propanoyl phosphate(2-) <-> ATP(4-) + propionate  (cytosol)
   Genes: GGGBLJAH_03703

5. xylulokinase, EC 2.7.1.17
   ATP(4-) + D-xylulose -> ADP(3-) + hydron + D-xylulose 5-phosphate(2-)  (cytosol)
   Genes: GGGBLJAH_00587 or GGGBLJAH_04151

6. galactokinase, EC 2.7.1.6
   ATP(4-) + alpha-D-galactose <-> ADP(3-) + alpha-D-galactose 1-phosphate(2-) + hydron  (cytosol)
   Genes: GGGBLJAH_01336

7. UDPglucose--hexose-1-phosphate uridylyltransferase, EC 2.7.7.12
   alpha-D-galactose 1-phosphate(2-) + UDP-alpha-D-glucose(2-) <-> D-glucopyranose 1-phosphate(2-) + UDP-alpha-D-galactose(2-)  (cytosol)
   Genes: GGGBLJAH_01337

8. phosphoglucomutase, EC 5.4.2.2, 5.4.2.5, 5.4.2.8
   D-glucopyranose 1-phosphate(2-) <-> D-glucopyranose 6-phosphate(2-)  (cytosol)
   Genes: GGGBLJAH_03175 or GGGBLJAH_01266

9. alpha,alpha-trehalose-phosphate synthase (UDP-forming), EC 2.4.1.15
   D-glucopyranose 6-phosphate(2-) + UDP-alpha-D-glucose(2-) -> hydron + alpha,alpha-trehalose 6-phosphate(2-) + UDP(3-)  (cytosol)
   Genes: GGGBLJAH_02456

10. Cinnamate dioxygenase, EC 1.14.12.19
   trans-cinnamate + hydron + NADH(2-) + dioxygen -> (E)-3-[(5S,6R)-5,6-dihydroxycyclohexa-1,3-dienyl]acrylate + NAD(1-)  (cytosol)
   Genes: GGGBLJAH_03060 and GGGBLJAH_03056 and GGGBLJAH_03058 and GGGBLJAH_03057

11. 2,3-dihydroxycinnamate dehydrogenase, EC 1.3.1.87
   (E)-3-[(5S,6R)-5,6-dihydroxycyclohexa-1,3-dienyl]acrylate + NAD(1-) -> trans-caffeate + hydron + NADH(2-)  (cytosol)
   Genes: GGGBLJAH_03059

12. 2,3-dihydroxycinnamate 1,2-dioxygenase, EC 1.13.11.16
   trans-caffeate + dioxygen -> hydron + 2-hydroxy-6-oxonona-2,4,7-trienedioate  (cytosol)
   Genes: GGGBLJAH_00892

13. lacaldehyde reductase (S-propane-1,2-diol forming), EC 1.1.1.77
   hydron + (S)-lactaldehyde + NADH(2-) <-> (S)-propane-1,2-diol + NAD(1-)  (cytosol)
   Genes: GGGBLJAH_03283

14. aldehyde dehydrogenase (butanal, NAD)
   butanal + water + NAD(1-) -> butyrate + 2 hydron + NADH(2-)  (cytosol)

15. Acetyl-CoA:butyrate-CoA transferase, EC 2.8.3.8
   acetyl-CoA(4-) + butyrate -> acetate + butyryl-CoA(4-)  (cytosol)
   Genes: GAP

16. alcohol dehydrogenase (glycerol), EC 1.1.1.21, 1.1.1.72
   D-glyceraldehyde + hydron + NADH(2-) <-> glycerol + NAD(1-)  (cytosol)
   Genes: GGGBLJAH_01993 or GGGBLJAH_01792

17. glycerol kinase, EC 2.7.1.30
   ATP(4-) + glycerol -> ADP(3-) + sn-glycerol 3-phosphate(2-) + hydron  (cytosol)
   Genes: GGGBLJAH_00043

18. glycerol-3-phosphatase, EC 3.1.3.2, 3.1.3.21
   sn-glycerol 3-phosphate(2-) + water -> glycerol + hydrogenphosphate  (cytosol)
   Genes: GGGBLJAH_01405 or GGGBLJAH_01253

19. Glycerol dehydrogenase, EC 1.1.1.6
   glycerol + NAD(1-) -> dihydroxyacetone + hydron + NADH(2-)  (cytosol)
   Genes: GGGBLJAH_00062

20. Dihydroxyacetone phosphotransferase, EC 2.7.1.121
   dihydroxyacetone + phosphonatoenolpyruvate -> glycerone phosphate(2-) + pyruvate  (cytosol)
   Genes: GGGBLJAH_01752 and GGGBLJAH_01750 and GGGBLJAH_02943 and GGGBLJAH_02942 and GGGBLJAH_01751

21. Rhamnulose-1-phosphate aldolase, EC 4.1.2.19
   L-rhamnulose 1-phosphate(2-) <-> glycerone phosphate(2-) + (S)-lactaldehyde  (cytosol)
   Genes: GGGBLJAH_04504

22. Tagatose-bisphosphate aldolase, EC 4.1.2.40
   D-tagatofuranose 1,6-bisphosphate(4-) <-> glycerone phosphate(2-) + glyceraldehyde 3-phosphate(2-)  (cytosol)
   Genes: (GGGBLJAH_03718 and GGGBLJAH_03725) or (GGGBLJAH_02633 and GGGBLJAH_02634)

23. glycerol-3-phosphate dehydrogenase (NADP), EC 1.1.1.94
   sn-glycerol 3-phosphate(2-) + NADP(3-) <-> glycerone phosphate(2-) + hydron + NADPH(4-)  (cytosol)
   Genes: GGGBLJAH_04203

24. L-fuculose 1-phosphate aldolase, EC 4.1.2.17
   L-fuculose 1-phosphate(2-) <-> glycerone phosphate(2-) + (S)-lactaldehyde  (cytosol)
   Genes: GGGBLJAH_03227 or GGGBLJAH_03284

25. alkaline phosphatase, EC 3.1.3, 3.1.3.1, 3.1.3.2
   glycerone phosphate(2-) + water -> dihydroxyacetone + hydrogenphosphate  (cytosol)
   Genes: GGGBLJAH_03175

26. lactaldehyde dehydrogenase, EC 1.2.1.22
   water + (S)-lactaldehyde + NAD(1-) -> 2 hydron + (S)-lactate + NADH(2-)  (cytosol)
   Genes: GGGBLJAH_01934

27. sorbitol-6-phosphate dehydrogenase, EC 1.1.1.140
   NAD(1-) + D-glucitol 6-phosphate(2-) <-> beta-D-fructofuranose 6-phosphate(2-) + hydron + NADH(2-)  (cytosol)
   Genes: GGGBLJAH_03192

28. mannose-6-phosphate isomerase, EC 5.3.1.8
   alpha-D-mannose 6-phosphate(2-) <-> beta-D-fructofuranose 6-phosphate(2-)  (cytosol)
   Genes: GGGBLJAH_02151

29. mannitol-1-phosphate 5-dehydrogenase, EC 1.1.1.17
   D-mannitol 1-phosphate(2-) + NAD(1-) <-> beta-D-fructofuranose 6-phosphate(2-) + hydron + NADH(2-)  (cytosol)
   Genes: GGGBLJAH_04192

30. D-fructose 6-phosphate phosphatase
   beta-D-fructofuranose 6-phosphate(2-) + water -> beta-D-fructofuranose + hydrogenphosphate  (cytosol)
   Genes: GGGBLJAH_01405 or GGGBLJAH_04302 or GGGBLJAH_03175 or GGGBLJAH_02837 or GGGBLJAH_04427

31. xylose isomerase, EC 5.3.1.5
   D-glucopyranose <-> beta-D-fructofuranose  (cytosol)
   Genes: GGGBLJAH_04152

32. hexokinase (D-fructose:ATP), EC 2.7.1.1, 2.7.1.4
   ATP(4-) + beta-D-fructofuranose -> ADP(3-) + beta-D-fructofuranose 6-phosphate(2-) + hydron  (cytosol)
   Genes: GGGBLJAH_00931

33. Allulose 6-phosphate epimerase, EC 5.1.3, 5.1.3.-
   D-psicose 6-phosphate(2-) <-> beta-D-fructofuranose 6-phosphate(2-)  (cytosol)
   Genes: GAP

34. Galactitol-1-phosphate dehydrogenase, EC 1.1.1.251, 1.1.1.
   galactitol 1-phosphate(2-) + NAD(1-) <-> hydron + NADH(2-) + D-tagatopyranose 1-phosphate(2-)  (cytosol)
   Genes: GGGBLJAH_02629

35. Mannonate oxidoreductase, EC 1.1.1.57
   D-mannonate + NAD(1-) <-> D-fructofuranuronate + hydron + NADH(2-)  (cytosol)
   Genes: GGGBLJAH_02066

36. glucuronate isomerase (D-glucuronate), EC 5.3.1.12
   D-glucopyranuronate <-> D-fructofuranuronate  (cytosol)
   Genes: GGGBLJAH_03681

37. tagaturonate reductase, EC 1.1.1.58
   D-altronate + NAD(1-) <-> hydron + NADH(2-) + D-tagaturonate  (cytosol)
   Genes: GGGBLJAH_02044

38. 2-dehydro-L-gulonate reductase (NADH)
   2-dehydro-L-idonate + hydron + NADH(2-) -> L-idonate + NAD(1-)  (cytosol)
   Genes: GGGBLJAH_04140

39. L-idonate 5-dehydrogenase, EC 1.1.1.264, 1.1.1.366
   5-dehydro-D-gluconate + hydron + NADH(2-) <-> L-idonate + NAD(1-)  (cytosol)
   Genes: GGGBLJAH_00402

40. 2,3-dihydroxyphenylpropionate dehydrogenase, EC 1.3.1.87
   3-(cis-5,6-dihydroxycyclohexa-1,3-dienyl)propanoate + NAD(1-) -> 3-(2,3-dihydroxyphenyl)propanoate + hydron + NADH(2-)  (cytosol)
   Genes: GGGBLJAH_03059

41. 2,3-dihydroxypheylpropionate 1,2-dioxygenase, EC 1.13.11.16
   3-(2,3-dihydroxyphenyl)propanoate + dioxygen -> hydron + 2-hydroxy-6-oxonona-2,4-dienedioate  (cytosol)
   Genes: GGGBLJAH_00892

42. 2,5-diketo-D-gluconate reductase (NADPH), EC 1.1.1, 1.1.1.215
   2,5-didehydro-D-gluconate + hydron + NADPH(4-) -> 5-dehydro-D-gluconate + NADP(3-)  (cytosol)
   Genes: GGGBLJAH_04140

43. L-indonate 5-dehydrogenase (NADP), EC 1.1.1.264
   5-dehydro-D-gluconate + hydron + NADPH(4-) -> L-idonate + NADP(3-)  (cytosol)
   Genes: GGGBLJAH_00402

44. aldehyde dehydrogenase (acetaldehyde, NADP), EC 1.2.1.-, 1.2.1.4, 1.2.1.5
   acetaldehyde + water + NADP(3-) -> acetate + 2 hydron + NADPH(4-)  (cytosol)
   Genes: GGGBLJAH_04177 or GGGBLJAH_03602 or GGGBLJAH_03596 or GGGBLJAH_01038 or GGGBLJAH_00404

45. 2-dehydro-L-gulonate reductase (NADPH)
   2-dehydro-L-idonate + hydron + NADPH(4-) -> L-idonate + NADP(3-)  (cytosol)
   Genes: GGGBLJAH_04140

46. gamma-glutamyl-gamma aminobutyric acid dehydrogenase, EC 1.2.1.-
   gamma-glutamyl-gamma-aminobutyraldehyde + water + NADP(3-) <-> 4-(L-gamma-glutamylamino)butanoate + 2 hydron + NADPH(4-)  (cytosol)
   Genes: GGGBLJAH_01860

47. gamma-glutamyl-gamma-aminobutyric acid hydrolase, EC 3.5.1.94
   4-(L-gamma-glutamylamino)butanoate + water -> gamma-aminobutyric acid + L-glutamate(1-)  (cytosol)
   Genes: GGGBLJAH_01858

48. gamma glutamyl putrescine synthase, EC 6.3.1.11
   ATP(4-) + L-glutamate(1-) + 1,4-butanediammonium -> ADP(3-) + gamma-L-glutamylputrescinium(1+) + hydron + hydrogenphosphate  (cytosol)
   Genes: GGGBLJAH_01857

49. gamma glutamyl putrescine oxidase
   gamma-L-glutamylputrescinium(1+) + water + dioxygen -> gamma-glutamyl-gamma-aminobutyraldehyde + hydrogen peroxide + ammonium  (cytosol)
   Genes: GGGBLJAH_01861

50. Hydroxypyruvate reductase (NADPH), EC 1.1.1, 1.1.1.79, 1.1.1.81
   hydron + 3-hydroxypyruvate + NADPH(4-) -> D-glycerate + NADP(3-)  (cytosol)
   Genes: GGGBLJAH_01602 or GGGBLJAH_04140

51. tartronate semialdehyde reductase, EC 1.1.1, 1.1.1.60
   2-hydroxy-3-oxopropanoate + hydron + NADH(2-) <-> D-glycerate + NAD(1-)  (cytosol)
   Genes: GGGBLJAH_01048 or GGGBLJAH_03711

52. ureidoglycolate dehydrogenase, EC 1.1.1.154, 1.1.1.350
   NAD(1-) + (-)-ureidoglycolate -> hydron + NADH(2-) + oxalurate  (cytosol)
   Genes: GGGBLJAH_01055

53. 3-keto-L-gulonate 6-phosphate decarboxylase, EC 4.1.1.85
   3-dehydro-L-gulonate 6-phosphate + hydron -> carbon dioxide + L-xylulose 5-phosphate(2-)  (cytosol)
   Genes: GGGBLJAH_00330 or GGGBLJAH_04168

54. L-xylulose 5-phosphate 3-epimerase, EC 5.-.-.-, 5.1.3.22
   L-xylulose 5-phosphate(2-) -> L-ribulose 5-phosphate(2-)  (cytosol)
   Genes: GGGBLJAH_00331 or GGGBLJAH_04169

55. L-ribulose-phosphate 4-epimerase, EC 5.1.3.4
   L-ribulose 5-phosphate(2-) <-> D-xylulose 5-phosphate(2-)  (cytosol)
   Genes: GGGBLJAH_00585 or GGGBLJAH_00332 or GGGBLJAH_04170

56. 2,3 dioxo-L-gulonate reductase, EC 1.1.1.130
   2,3-diketogulonate + hydron + NADH(2-) -> 3-dehydro-L-gulonate + NAD(1-)  (cytosol)
   Genes: GGGBLJAH_04162

57. 3-keto-L-gulonate kinase, EC 2.7.1.53
   3-dehydro-L-gulonate + ATP(4-) -> 3-dehydro-L-gulonate 6-phosphate + ADP(3-) + hydron  (cytosol)
   Genes: GGGBLJAH_04167

58. 2,5-diketo-D-gluconate reductase
   2,5-didehydro-D-gluconate + hydron + NADPH(4-) -> 2-dehydro-L-idonate + NADP(3-)  (cytosol)
   Genes: GGGBLJAH_03603 or GGGBLJAH_00729

59. 2-Dehydro-L-gulonate reductase to gluconate (NADH)
   2-dehydro-L-idonate + hydron + NADH(2-) -> D-gluconate + NAD(1-)  (cytosol)
   Genes: GGGBLJAH_04140

60. gluconokinase, EC 2.7.1.12
   ATP(4-) + D-gluconate -> 6-phosphonatooxy-D-gluconate + ADP(3-) + hydron  (cytosol)
   Genes: GGGBLJAH_03996 or GGGBLJAH_00403

61. Phosphogluconate phosphatase
   6-phosphonatooxy-D-gluconate + water -> D-gluconate + hydrogenphosphate  (cytosol)
   Genes: GGGBLJAH_04320 or GGGBLJAH_03175

62. 5-keto-D-gluconate 5-reductase
   D-gluconate + NAD(1-) <-> 5-dehydro-D-gluconate + hydron + NADH(2-)  (cytosol)
   Genes: GGGBLJAH_03327 or GGGBLJAH_00401

63. 5-dehydro-D-gluconate reductase, EC 1.1.1, 1.1.1.69
   5-dehydro-D-gluconate + hydron + NADPH(4-) -> D-gluconate + NADP(3-)  (cytosol)
   Genes: GGGBLJAH_00401

64. aldehyde dehydrogenase (propanal, NADP)
   water + NADP(3-) + propanal -> 2 hydron + NADPH(4-) + propionate  (cytosol)
   Genes: GGGBLJAH_04177 or GGGBLJAH_00404 or GGGBLJAH_03602

65. 3-(3-hydroxy-phenyl)propionate hydroxylase, EC 1.14.13.127
   3-(3-hydroxyphenyl)propanoate + hydron + NADH(2-) + dioxygen -> 3-(2,3-dihydroxyphenyl)propanoate + water + NAD(1-)  (cytosol)
   Genes: GGGBLJAH_00891

66. malate decarboxylating oxidoreductase (decarboxylating), EC 1.1.1.83
   (R)-malate(2-) + NAD(1-) -> carbon dioxide + NADH(2-) + pyruvate  (cytosol)
   Genes: GGGBLJAH_02353

67. Hydroxypyruvate reductase (NADH), EC 1.1.1.26, 1.1.1.29, 1.1.1.81
   hydron + 3-hydroxypyruvate + NADH(2-) -> D-glycerate + NAD(1-)  (cytosol)
   Genes: GGGBLJAH_01602 or GGGBLJAH_04140

68. L-galactonate oxidoreductase, EC 1.1.1.
   L-galactonate + NAD(1-) -> hydron + NADH(2-) + D-tagaturonate  (cytosol)
   Genes: GGGBLJAH_00469

69. Phenylpropanoate Dioxygenase, EC 1.14.12.19
   hydron + NADH(2-) + dioxygen + 3-phenylpropionate -> 3-(cis-5,6-dihydroxycyclohexa-1,3-dienyl)propanoate + NAD(1-)  (cytosol)
   Genes: GGGBLJAH_03060 and GGGBLJAH_03056 and GGGBLJAH_03058 and GGGBLJAH_03057

70. aldehyde dehydrogenase (phenylacetaldehyde, NAD), EC 1.2.1.39, 1.2.1.5
   water + NAD(1-) + phenylacetaldehyde <-> 2 hydron + NADH(2-) + phenylacetate  (cytosol)
   Genes: GGGBLJAH_01909

71. 3-hydroxycinnamate hydroxylase, EC 1.14.13.127
   trans-3-coumarate + hydron + NADH(2-) + dioxygen -> trans-caffeate + water + NAD(1-)  (cytosol)
   Genes: GGGBLJAH_00891

72. 7-?-hydroxysteroid dehydrogenase
   Cholate c + NAD(1-) -> 3alpha,12alpha-dihydroxy-7-oxo-5beta-cholanate + hydron + NADH(2-)  (cytosol)
   Genes: GGGBLJAH_02157

73. Propane-1,2-diol:NADP+ 1-oxidoreductase, EC 1.1.1
   hydron + (R)-lactaldehyde + NADPH(4-) -> (R)-propane-1,2-diol + NADP(3-)  (cytosol)
   Genes: GGGBLJAH_00870

74. oxepin-CoA hydrolase/ 3-oxo-5,6-dehydrosuberyl-CoA semialdehyde dehydrogenase (NADP+)
   2-oxepin-2(3H)-ylideneacetyl-CoA(4-) + 2 water + NADP(3-) -> 3-oxo-5,6-dehydrosuberyl-CoA(5-) + 2 hydron + NADPH(4-)  (cytosol)
   Genes: GGGBLJAH_01911

75. 3-oxo-5,6-dehydrosuberyl-CoA thiolase, EC 2.3.1.223
   3-oxo-5,6-dehydrosuberyl-CoA(5-) + coenzyme A(4-) -> 2,3-didehydroadipoyl-CoA(5-) + acetyl-CoA(4-)  (cytosol)
   Genes: GGGBLJAH_01921 and GGGBLJAH_01918

76. 2,3-dehydroadipyl-CoA hydratase, EC 4.2.1.17
   2,3-didehydroadipoyl-CoA(5-) + water <-> (3S)-hydroxyadipyl-CoA(5-)  (cytosol)
   Genes: GGGBLJAH_01917

77. 3-hydroxyadipyl-CoA dehydrogenase (NAD+), EC 1.1.1.157, 1.1.1.35
   (3S)-hydroxyadipyl-CoA(5-) + NAD(1-) <-> hydron + NADH(2-) + 3-oxoadipyl-CoA(5-)  (cytosol)
   Genes: GGGBLJAH_01919

78. Methylmalonyl-CoA decarboxylase, EC 4.1.1.41, 4.1.1.9
   hydron + (S)-methylmalonyl-CoA(5-) -> carbon dioxide + propionyl-CoA(4-)  (cytosol)
   Genes: GGGBLJAH_03442

79. Propanoyl-CoA: succinate CoA-transferase, EC 2.8.3.1
   propionyl-CoA(4-) + succinate(2-) -> propionate + succinyl-CoA(5-)  (cytosol)
   Genes: GGGBLJAH_03443

80. acetate-CoA ligase (ADP-forming), EC 6.2.1.13
   ATP(4-) + coenzyme A(4-) + propionate -> ADP(3-) + hydrogenphosphate + propionyl-CoA(4-)  (cytosol)
   Genes: GGGBLJAH_00192 or GGGBLJAH_00879

81. Phosphate acetyltransferase, EC 2.3.1.222, 2.3.1.8
   hydrogenphosphate + propionyl-CoA(4-) -> coenzyme A(4-) + propanoyl phosphate(2-)  (cytosol)
   Genes: GGGBLJAH_02841

82. phenylacetate-CoA ligase, EC 6.2.1.30
   ATP(4-) + coenzyme A(4-) + phenylacetate -> adenosine 5'-monophosphate(2-) + phenylacetyl-CoA(4-) + diphosphate(3-)  (cytosol)
   Genes: GGGBLJAH_01922

83. phenylacetyl-CoA thioesterase
   water + phenylacetyl-CoA(4-) -> coenzyme A(4-) + hydron + phenylacetate  (cytosol)
   Genes: GGGBLJAH_01920

84. maltose O-acetyltransferase, EC 2.3.1.79
   acetyl-CoA(4-) + maltose <-> 1-O-acetylmaltose + coenzyme A(4-)  (cytosol)
   Genes: GGGBLJAH_00996

85. D-glucose O-acetyltransferase, EC 2.3.1.79
   acetyl-CoA(4-) + D-glucopyranose <-> 6-O-acetyl-beta-D-glucose + coenzyme A(4-)  (cytosol)
   Genes: GGGBLJAH_00996

86. 2-Oxobutanoate formate lyase, EC 2.3.1, 2.3.1.54
   2-oxobutanoate + coenzyme A(4-) -> formate + propionyl-CoA(4-)  (cytosol)
   Genes: ((GGGBLJAH_01484 and GGGBLJAH_01485) and GGGBLJAH_03098) or (GGGBLJAH_01484 and GGGBLJAH_01485) or (GGGBLJAH_01484 and GGGBLJAH_03702)

87. Formyl-CoA Transferase, EC 2.8.3.16
   formyl-CoA(4-) + oxalate(2-) <-> formate + oxalyl-CoA(5-)  (cytosol)
   Genes: GGGBLJAH_02905

88. Oxalyl-CoA decarboxylase, EC 4.1.1.8
   hydron + oxalyl-CoA(5-) -> carbon dioxide + formyl-CoA(4-)  (cytosol)
   Genes: GGGBLJAH_02904

89. 2-methylcitrate synthase, EC 2.3.3.5
   water + oxaloacetate(2-) + propionyl-CoA(4-) -> 2-methylcitrate(3-) + coenzyme A(4-) + hydron  (cytosol)
   Genes: GGGBLJAH_00877

90. 2-methylcitrate dehydratase, EC 4.2.1.79
   2-methylcitrate(3-) -> (Z)-but-2-ene-1,2,3-tricarboxylate + water  (cytosol)
   Genes: GGGBLJAH_00878

91. 2-methylisocitrate dehydratase, EC 4.2.1.99
   (Z)-but-2-ene-1,2,3-tricarboxylate + water <-> (2S,3R)-3-hydroxybutane-1,2,3-tricarboxylate  (cytosol)
   Genes: GGGBLJAH_00639

92. methylisocitrate lyase, EC 4.1.3.30
   (2S,3R)-3-hydroxybutane-1,2,3-tricarboxylate <-> pyruvate + succinate(2-)  (cytosol)
   Genes: GGGBLJAH_00876

93. 2-dehydro-3-deoxy-6-phosphogalactonate aldolase, EC 4.1.2.21, 4.1.2.55
   6-phosphonato-2-dehydro-3-deoxy-D-galactate(3-) <-> glyceraldehyde 3-phosphate(2-) + pyruvate  (cytosol)
   Genes: GGGBLJAH_04298

94. Glyceraldehyde-3-phosphate phosphatase
   glyceraldehyde 3-phosphate(2-) + water -> D-glyceraldehyde + hydrogenphosphate  (cytosol)
   Genes: GGGBLJAH_02282

95. 2-keto-3-deoxy-L-rhamnonate aldolase
   2-dehydro-3-deoxy-L-rhamnonate <-> (S)-lactaldehyde + pyruvate  (cytosol)
   Genes: GGGBLJAH_02791

96. lacaldehyde reductase (S-propane-1,2-diol forming)
   hydron + (S)-lactaldehyde + NADPH(4-) -> (S)-propane-1,2-diol + NADP(3-)  (cytosol)
   Genes: GGGBLJAH_00870

97. 1,3-propanediol dehydrogenase
   3-hydroxypropanal + hydron + NADPH(4-) <-> propane-1,3-diol + NADP(3-)  (cytosol)
   Genes: GGGBLJAH_03602

98. acrylyl-CoA reductase, EC 1.3.1.-, 1.3.1.84
   NADP(3-) + propionyl-CoA(4-) <-> hydron + NADPH(4-) + acryloyl-CoA(4-)  (cytosol)
   Genes: GGGBLJAH_03832

99. 2,5-diketo-D-gluconate reductase (NADH)
   2,5-didehydro-D-gluconate + hydron + NADH(2-) -> 5-dehydro-D-gluconate + NAD(1-)  (cytosol)
   Genes: GGGBLJAH_04140

100. 3-Hydroxypropanal Dehydrogenase
   3-hydroxypropanal + water + NAD(1-) -> 3-hydroxypropionate + 2 hydron + NADH(2-)  (cytosol)
   Genes: GGGBLJAH_01860

101. 2-Dehydro-L-gulonate reductase to gluconate (NADPH)
   2-dehydro-L-idonate + hydron + NADPH(4-) -> D-gluconate + NADP(3-)  (cytosol)
   Genes: GGGBLJAH_04140

102. Dihydropteridine reductase
   6,7-Dihydropteridine + 3 hydron + NADPH(4-) -> 5,6,7,8-tetrahydropteridine + NADP(3-)  (cytosol)
   Genes: GGGBLJAH_01166

103. Dihydropteridine reductase (NADH)
   6,7-Dihydropteridine + 3 hydron + NADH(2-) -> 5,6,7,8-tetrahydropteridine + NAD(1-)  (cytosol)
   Genes: GGGBLJAH_01166

104. NADPH-dependent curcumin reductase
   curcumin + hydron + NADPH(4-) -> dihydrocurcumin + NADP(3-)  (cytosol)
   Genes: GGGBLJAH_01965

105. NADPH-dependent dihydrocurcumin reductase
   dihydrocurcumin + hydron + NADPH(4-) -> NADP(3-) + tetrahydrocurcumin  (cytosol)
   Genes: GGGBLJAH_01965

106. myo-Inositol:oxygen oxidoreductase, EC 1.13.99.1
   myo-inositol + dioxygen <-> D-glucopyranuronate + water + hydron  (cytosol)
   Genes: GGGBLJAH_04061

107. ring 1,2-phenylacetyl-CoA epoxidase (NADPH)
   hydron + NADPH(4-) + dioxygen + phenylacetyl-CoA(4-) -> water + NADP(3-) + 2-(1,2-epoxy-1,2-dihydrophenyl)acetyl-CoA(4-)  (cytosol)
   Genes: GGGBLJAH_01915 and GGGBLJAH_01912 and GGGBLJAH_01916 and GGGBLJAH_01913 and GGGBLJAH_01914

108. ring 1,2-epoxyphenylacetyl-CoA isomerase (oxepin-CoA forming)
   2-(1,2-epoxy-1,2-dihydrophenyl)acetyl-CoA(4-) <-> 2-oxepin-2(3H)-ylideneacetyl-CoA(4-)  (cytosol)
   Genes: GGGBLJAH_01918

109. 3-sulfolactaldehyde reductase
   hydron + NADH(2-) + 3-sulfolactaldehyde(1-) -> 3-sulfopropanediol(1-) + NAD(1-)  (cytosol)
   Genes: GAP

110. 2-dehydro-3-deoxy-D-arabinonate Aldolase
   2-dehydro-3-deoxy-D-arabinonate <-> (Z)-1,2-ethenediol + pyruvate  (cytosol)
   Genes: GAP

111. 3-oxoadipyl-CoA thiolase, EC 2.3.1.16, 2.3.1.174
   coenzyme A(4-) + 3-oxoadipyl-CoA(5-) -> acetyl-CoA(4-) + succinyl-CoA(5-)  (cytosol)
   Genes: GGGBLJAH_01921

112. acetyl-CoA:acetoacetyl-CoA transferase, EC 2.8.3.8, 2.8.3.9
   acetoacetate + acetyl-CoA(4-) -> acetoacetyl-CoA(4-) + acetate  (cytosol)
   Genes: GGGBLJAH_02249

Subsystem: Alternate Carbon Metabolism